SRR9205939.asm1 (Gibbons-Lab/2021_microbiome_course_data): Central Metabolism
Organism: an organism or community that the file does not name
7 reactions and 9 genes.
The model file names no subsystems; reactions are grouped by the subsystem or pathway that their identifiers have in BiGG, VMH, KEGG or MetaCyc, so a group may be only a fragment of its pathway.

1. 1,3-propanediol dehydrogenase, EC 1.1.1.202
   3-Hydroxypropanal + H+ + NADH ⇌ 1,3-Propanediol + NAD+  (cytosol)
   Genes: k141_81_5 or k141_96_86
   Rhea 23188, 23189; KEGG R03119; MetaNetX MNXR94691

2. Isobutyryl-CoA mutase, EC 5.4.99.13
   Butanoyl-CoA ⇌ Isobutyryl-CoA  (cytosol)
   Genes: k141_89_41
   Rhea 13141, 13142; KEGG R01181; MetaNetX MNXR100777

3. Inositol 2-dehydrogenase, EC 1.1.1.18
   Myo-Inositol + NAD+ → 2-Inosose + H+ + NADH  (cytosol)
   Genes: k141_63_64
   Rhea 16949, 16950; KEGG R01183; MetaNetX MNXR100842

4. 3-oxoacid CoA-transferase (Succinyl-CoA: acetoacetate), EC 2.8.3.5
   Acetoacetate + Succinyl-CoA ⇌ Acetoacetyl-CoA + Succinate  (cytosol)
   Genes: k141_3_54
   Rhea 25480, 25481; KEGG R00410; MetaNetX MNXR102148

5. Fumarate reductase / succinate dehydrogenase (irreversible) (periplasmic, membrane potential dissipating)
   2 H+ [periplasm] + Menaquinone 8 [cytosol] + Succinate [cytosol] → Fumarate [cytosol] + 2 H+ [cytosol] + Menaquinol 8 [cytosol]
   Genes: k141_47_16 and k141_47_17 and k141_47_18
   MetaNetX MNXR99638

6. Pyruvate,phosphate dikinase., EC 2.7.9.1
   ATP + Phosphate + Pyruvate → AMP + H+ + Phosphoenolpyruvate + Diphosphate  (cytosol)
   Genes: k141_37_25
   Rhea 10756, 10757; KEGG R00206; MetaNetX MNXR103107

7. Vinylacetyl-CoA Delta-isomerase, EC 5.3.3.3
   Vinylacetyl-CoA ⇌ Crotonoyl-CoA  (cytosol)
   Rhea 10572, 10573; KEGG R03031; MetaNetX MNXR105181

Genes: k141_81_5, k141_96_86, k141_47_16, k141_47_17, k141_47_18, k141_89_41, k141_63_64, k141_3_54, k141_37_25